output_orthofinder_from_UTI89 (PaulineGHG/aucomana): Reactions with no subsystem (part 3 of 3)
Organism: an organism or community that the file does not name
457 reactions and 481 genes.

- 2 hispidin + hydrogen peroxide => 3,14'-bihispidinyl + 2 H2O in the cytosol. bifunctional catalase HPI/peroxidase HPI, encoded by SF4020.
- a 1-acyl-2-lyso-phosphatidylethanolamine + H2O => a carboxylate + sn-glycero-3-phosphoethanolamine + H+ in the cytosol. lysophospholipase L2, encoded by SF3903.
- {[4-({1-[5-(4-methoxyphenyl)-1,3,4-oxadiazole-2-carbonyl]azetidin-3-yl}oxy)phenyl]methyl}(methyl)[(3-methyloxetan-3-yl)methyl]amine + H2O => 2-[({[4-({1-[5-(4-methoxyphenyl)-1,3,4-oxadiazole-2-yl}oxy)phenyl]methyl}(methyl)amino)methyl]-2-methylpropane-1,3-diol in the cytosol. hypothetical protein YihX, encoded by SF3957.
- 7,8-dihydrofolate monoglutamate + NADPH + H+ => 5,6,7,8-tetrahydrofolate + NADP+ in the cytosol. dihydrofolate reductase, encoded by SF0045.
- 1-(4-methoxyphenyl)-N-methyl-N-[(3-methyloxetan-3-yl)methyl]methanamine + H2O => 2-{[(4-methoxybenzyl)(methyl)amino]methyl}-2-methylpropane-1,3-diol in the cytosol. hypothetical protein YihX, encoded by SF3957.
- 2,3-dihydroxybenzoate + a holo-[EntB aryl-carrier protein] + ATP => a 2,3-dihydroxybenzoyl-[EntB aryl-carrier protein] + AMP + diphosphate in the cytosol. enterobactin synthetase component F, encoded by (SF0509) or (SF0498) or (SF0508).
- an apo [peptidyl-carrier protein] + CoA => adenosine 3',5'-bisphosphate + a holo [peptidyl-carrier protein] + H+ in the cytosol. holo-[acyl-carrier protein] synthase, encoded by (SF3493) or (SF2625).
- trimethylamine N-oxide + 2 a reduced TorY protein + 3 H+ => trimethylamine + 2 an oxidized TorY protein + H2O in the cytosol. trimethylamine-N-oxide reductase 2 precursor, encoded by SF1913.
- carbamate + H2O + H+ <=> hydrogencarbonate + ammonium in the cytosol. carbamate kinase, encoded by SF0452.
- ammonium + ATP + hydrogencarbonate <=> carbamoyl phosphate + ADP + H2O + H+ in the cytosol. carbamate kinase, encoded by SF0452.
- carbamoyl phosphate + ATP + H2O => phosphate + diphosphate + (O-carbamoyl)adenylate in the cytosol. hydrogenase maturation protein HypF, encoded by SF2735.
- (O-carbamoyl)adenylate + a HypE hydrogenase maturation protein => a HypE hydrogenase maturation protein-S-carboxamide + AMP + H+ in the cytosol. hydrogenase maturation protein HypF, encoded by SF2735.
- a HypE hydrogenase maturation protein-S-carboxamide + ATP => a HypE hydrogenase maturation protein-S-cyanate + ADP + phosphate + H+ in the cytosol. hydrogenase isoenzymes formation protein HypE, encoded by SF2747.
- carbamoyl phosphate + a [HypE hydrogenase maturation protein] C-terminal L-cysteine + ATP + H2O => a [HypE hydrogenase maturation protein] C-terminal S-carboxamidyl-L-cysteine + AMP + diphosphate + phosphate + H+ in the cytosol. HypF carbamoyltransferase, encoded by SF2735.
- p-nitrophenyl-β-D-galactoside + H2O => 4-nitrophenol + Galactose + H+ in the cytosol. beta-galactosidase, encoded by (SF3116) or (SF3117).
- a pectin + H2O => H+ + a pectate + methanol in the cytosol. putative lipoprotein YbhC precursor, encoded by SF0893.
- methanol + hydrogen peroxide => formaldehyde + 2 H2O in the cytosol. catalase HPII, encoded by (SF1496) or (SF4020).
- 4-nitrocatecholsulfate + H2O => H+ + 4-nitrocatechol + sulfate in the cytosol. putative sulfatase, encoded by (SF2275) or (SF1726) or (SF2347).
- an sn-glycero-3-phospho-N-(acyl)ethanolamine + H2O => an N-acylethanolamine + sn-glycerol 3-phosphate + H+ in the cytosol. glycerophosphodiester phosphodiesterase, periplasmic, encoded by (SF2321) or (SF3466).
- an N-acylphosphatidylethanolamine + H2O => an N-acyl-2-acyl-1-lysophosphatidylethanolamine + a fatty acid + H+ in the cytosol. phospholipase A1 precursor, encoded by SF3899.
- 3-deoxy-D-arabino-heptulosonate 7-phosphate => 3-deoxy-D-arabino-heptulopyranuronate 7-phosphate in the cytosol. 3-dehydroquinate synthase, encoded by SF3407.
- 3-deoxy-D-arabino-heptulopyranuronate 7-phosphate => 3-dehydroquinate + phosphate in the cytosol. 3-dehydroquinate synthase, encoded by SF3407.
- NAD+ + a reduced => an oxidized + NADH + H+ in the cytosol. alkyl hydroperoxide reductase, encoded by (SF0524) or (SF0525).
- ampicillin + H2O => (4S)-2-[(S)-[(2R)-2-amino-2-phenylacetamido](carboxylato)methyl]-5,5-dimethyl-1,3-thiazolidine-4-carboxylate + H+ in the cytosol. beta-lactamase precursor, encoded by (SF0237) or (SF4308).
- a (2E,4E)-2,4-dienoyl-CoA + NADPH + H+ => a (2E)-2-enoyl-CoA + NADP+ in the cytosol. NADPH 2,4-dienoyl-CoA reductase, encoded by SF3121.
- a (2E,4Z)-2,4-dienoyl-CoA + NADPH + H+ => a (2E)-2-enoyl-CoA + NADP+ in the cytosol. NADPH 2,4-dienoyl-CoA reductase, encoded by SF3121.
- a lyso-phospholipid + H2O => a carboxylate + a glycerophosphodiester + H+ in the cytosol. lysophospholipase L2, encoded by SF3903.
- hydroxypyruvate + CoA + NAD+ => glycolyl-CoA + CO2 + NADH in the cytosol. pyruvate dehydrogenase, encoded by (SF0826) or (SF0112).
- a pyrimidine base lesion in DNA + H2O => a 5'-phospho-[DNA] + a [DNA]-nucleotide-3'-phosphate + 4-oxo-2-pentenal + a modified nucleobase in the cytosol. DNA-(apurinic or apyrimidinic site) lyase (Fpg type), encoded by SF0583.
- a purine base lesion in DNA + H2O => a [DNA]-nucleotide-3'-phosphate + a 5'-phospho-[DNA] + 4-oxo-2-pentenal + a modified nucleobase in the cytosol. formamidopyrimidine DNA glycosylase, encoded by SF3674.
- menaquinone-9 [cytosol] + 5 H+ [cytosol] + NADH [cytosol] => 4 H+ [extracellular] + menaquinol-9 [cytosol] + NAD+ [cytosol]. NADH dehydrogenase I, encoded by (SF2355) or (SF2354) or (SF2358) or (SF2361) or (SF0824) or (SF1098) or (SF1113) or (SF2364) or (SF2362) or (SF2352) or (SF2357) or (SF2353) or (SF2356) or (SF2360) or (SF3022) or (SF2359) or (SF2363).
- N-acetyl-β-D-glucosaminyl-(1 → 4)-N-acetyl-β-D-muramate + H2O => N-acetyl-β-D-glucosamine + N-acetyl-D-muramate in the cytosol. conserved hypothetical protein, encoded by SF1111.
- a holo-[hydroxymethylbilane synthase] + porphobilinogen => a holo [hydroxymethylbilane synthase] ES intermediate + ammonium in the cytosol. porphobilinogen deaminase, encoded by SF3877.
- a holo [hydroxymethylbilane synthase] ES intermediate + porphobilinogen => a [hydroxymethylbilane synthase] ES2 intermediate + ammonium in the cytosol. porphobilinogen deaminase, encoded by SF3877.
- UDP-α-D-galactose + galactosyl-(1→6)-glucosyl-(1→3)-(heptosyl)3-Kdo2-lipid A-bisphosphate => galactosyl-(1→3)-[galactosyl-(1→6)]-glucosyl-(1→3)-(heptosyl)3-Kdo2-lipid A-bisphosphate + UDP + H+ in the cytosol. lipopolysaccharide 1,3-galactosyltransferase, encoded by SF3666.
- ATP [cytosol] + antimonous acid [cytosol] + H2O [cytosol] => ADP [cytosol] + phosphate [cytosol] + antimonous acid [extracellular] + H+ [cytosol]. cell division inhibitor, membrane ATPase MinD, encoded by SF1162.
- succinyl-CoA + L-ornithine => H+ + N2-succinyl-L-ornithine + CoA in the cytosol. ornithine N-succinyltransferase, encoded by SF1479.
- D-arginine + H2O + an oxidized unknown electron carrier => 5-guanidino-2-oxopentanoate + ammonium + a reduced unknown two electron carrier in the cytosol. D-amino acid dehydrogenase small subunit, encoded by SF1178.
- 4a-hydroxy-L-erythro-5,6,7,8-tetrahydrobiopterin => (6R)-L-erythro-6,7-dihydrobiopterin + H2O in the cytosol. molybdopterin biosynthesis, protein B, encoded by SF0732.
- (6R)-L-erythro-6,7-dihydrobiopterin + NAD(P)H + H+ => (6R)-L-erythro-5,6,7,8-tetrahydrobiopterin + NAD(P)+ in the cytosol. dihydropteridine reductase, ferrisiderophore reductase activity, encoded by SF2599.
- H2O + S-(2-hydroxyacyl)glutathione => glutathione + a 2-hydroxy carboxylate + H+ in the cytosol. probable hydroxyacylglutathione hydrolase, encoded by (SF0198) or (SF0924).
- histidinol + 2 NAD+ + H2O => L-histidine + 2 NADH + 3 H+ in the cytosol. histidinol dehydrogenase, encoded by SF2082.
- a quaternary ammonium compound [extracellular] + H2O [cytosol] + ATP [cytosol] => a quaternary ammonium compound [cytosol] + phosphate [cytosol] + ADP [cytosol] + H+ [cytosol]. glycine betaine/L-proline transport ATP-binding protein proV, encoded by SF2705.
- a protein-L-methionine-(S)-S-oxide + a reduced thioredoxin => a [protein]-L-methionine + an oxidized thioredoxin + H2O in the cytosol. methionine sulfoxide reductase B; protein-methionine-S-oxide reductase, encoded by (SF4268) or (SF1445).
- an α-limit dextrin <=> a α-limit dextrin with short branches in the cytosol. 4-alpha-glucanotransferase, encoded by SF3439.
- ADP-D-ribose + H2O => AMP + D-ribofuranose 5-phosphate + 2 H+ in the cytosol. hypothetical protein YffH, encoded by (SF3074) or (SF2509).
- ethyl-2-methylacetoacetate + NADPH + H+ => ethyl-(2R)-methyl-(3S)-hydroxybutanoate + NADP+ in the cytosol. bifunctional beta-keto ester reductase/2,5-diketo-D-gluconate reductase A, encoded by SF3057.
- S-adenosyl-L-methionine + trans-aconitate => (E)-3-(methoxycarbonyl)pent-2-enedioate + S-adenosyl-L-homocysteine in the cytosol. putative trans-aconitate 2-methyltransferase, encoded by SF1576.
- a uracil in DNA + H2O => an apyrimidinic site in DNA + uracil in the cytosol. uracil-DNA-glycosylase, encoded by SF2642.
- a double stranded DNA + H2O => a 5'-phosphooligonucleotide in the cytosol. exodeoxyribonuclease V, encoded by (SF2831) or (SF2830) or (SF2833).
- DNA with lesion + H2O => DNA without lesion in the cytosol. excinuclease ABC subunit C, encoded by (SF4146) or (SF0729) or (SF1956).
- DNA with adenine:7,8-dihydro-8-oxoguanine mismatch + H2O => an apurinic site within DNA + adenine in the cytosol. A/G-specific adenine glycosylase, encoded by SF2958.
- 2 a reduced flavorubredoxin + 2 nitric oxide + 2 H+ => 2 an oxidized flavorubredoxin + nitrous oxide + H2O in the cytosol. anaerobic nitric oxide reductase flavorubredoxin, encoded by SF2733.
- 3-sulfino-L-alanine + H2O => H+ + L-alanine + sulfite in the cytosol. cysteine sulfinate desulfinase, encoded by SF2824.
- 2,3-dihydroxybenzoate + dioxygen => 2 H+ + 2-carboxymuconate in the cytosol. blue copper oxidase CueO precursor, encoded by SF0119.
- 4 Cu+ + 4 H+ + dioxygen => 4 Cu2+ + 2 H2O in the cytosol. blue copper oxidase CueO precursor, encoded by SF0119.
- dioxygen + H2O + N-methyl-L-tryptophan => hydrogen peroxide + formaldehyde + L-tryptophan in the cytosol. N-methyl-L-tryptophan oxidase, encoded by SF1066.
- an oxidized hybrid-cluster protein + NADH => a reduced hybrid-cluster protein + NAD+ in the cytosol. NADH oxidoreductase, encoded by SF0827.
- a protein + H2O => 2 a peptide + 2 H+ in the cytosol. serine endoprotease DegQ precursor, encoded by SF3274.
- a protein + H2O => 2 a peptide + 2 H+ in the cytosol. putative metalloprotease YggG, encoded by (SF0905) or (SF2926).
- β-aspartyl dipeptide + H2O => L-aspartate + a proteinogenic amino acid in the cytosol. isoaspartyl dipeptidase, encoded by SF4190.
- a [protein] with an N-terminal L-arginine + H2O => L-arginine + a peptide in the cytosol. alkaline phosphatase isozyme conversion protein precursor, encoded by SF2776.
- ATP + H2O + a supercoiled duplex DNA => ADP + phosphate + 2 a single stranded DNA in the cytosol. replicative DNA helicase, encoded by (SF0748) or (SF0140) or (SF1802) or (SF4154).
- NADH + H2O => AMP + reduced β-nicotinamide D-ribonucleotide + 2 H+ in the cytosol. NADH pyrophosphatase, encoded by SF4068.
- α-Kdo-(2->4)-α-Kdo-(2->6)-lipid IVA (E. coli) + ADP-L-glycero-β-D-manno-heptose => H+ + heptosyl-Kdo2-lipid IVA + ADP in the cytosol. Lipopolysaccharide heptosyltransferase-1, encoded by SF3661.
- a 5'-half-tRNA molecule with a 2',3'-cyclic phosphate end + a 3'-half-tRNA molecule with a 5'-OH end <=> a ligated tRNA with a 2'-5' linkage in the cytosol. putative 2'-5' RNA ligase, encoded by SF0139.
- a DNA segment <=> a DNA segment in reverse orientation in the cytosol. integrase/recombinase XerC, encoded by SF3889.
- N-ethylmaleimide + NADPH + H+ => N-ethylsuccinimide + NADP+ in the cytosol. N-ethylmaleimide reductase, encoded by SF1677.
- an insertion sequence element IS30 <=> an insertion sequence IS30 with integrated transposon in the cytosol. putative transposase, encoded by (SF2501) or (SF3701) or (SF2132 and SF1878 and SF2567 and SF2566 and SF1335 and SF1897 and SF2138) or (SF1017 and SF1832 and SF1046 and SF1573 and SF1764 and SF1777).
- an N3-methyladenine in DNA + H2O => an apurinic site within DNA + 3-methyladenine in the cytosol. DNA-3-methyladenine glycosylase I, encoded by SF3582.
- a peptidoglycan dimer (generic) => a lipid II + GlcNAc-1,6-anhydro-MurNAc-pentapeptide in the cytosol. membrane-bound lytic murein transglycosylase B precursor, encoded by (SF2960) or (SF2724).
- a lipid II + H2O => D-alanine + a N-acetylglucosamine--N-acetylmuramyl-(tetrapeptide) pyrophosphoryl-undecaprenol in the cytosol. hypothetical protein, encoded by (SF0649) or (SF3222) or (SF0789).
- a peptidoglycan + a lipid II => a peptidoglycan + di-trans,octa-cis-undecaprenyl diphosphate in the cytosol. penicillin-binding protein 1A, encoded by SF3414.
- a peptidoglycan + H2O => a N-acetylmuramoyl-pentapeptide-diphosphoundecaprenol + N-Acetyl-D-glucosamine in the cytosol. lysin, encoded by SF0691.
- a peptidoglycan + H2O => ditrans,octacis-undecaprenyldiphospho-N-acetyl-(N-acetylglucosaminyl)muramate + a peptidoglycan pentapeptide in the cytosol. N-acetylmuramoyl-L-alanine amidase AmiB precursor, encoded by (SF4324) or (SF0107) or (SF2488) or (SF0822) or (SF2828).
- Zn2+ [cytosol] + ATP [cytosol] + H2O [cytosol] => Zn2+ [extracellular] + ADP [cytosol] + phosphate [cytosol] + H+ [cytosol]. lead, cadmium, zinc and mercury transporting ATPase, encoded by SF3487.
- DL-allothreonine => acetaldehyde + glycine in the cytosol. serine hydroxymethyltransferase, encoded by SF2598.
- S-adenosyl-L-methionine + a non-methylated ribosomal protein L11 => a methylated ribosomal protein L11 + S-adenosyl-L-homocysteine in the cytosol. ribosomal protein L11 methyltransferase, encoded by SF3297.
- GTP + H2O => H+ + GDP + phosphate in the cytosol. hydrogenase isoenzymes nickel incorporation protein hypB, encoded by (SF4053 and SF3357) or (SF0092) or (SF2744) or (SF2631) or (SF3941) or (SF3358) or (SF3628) or (SF2945).
- d-biotin d-sulfoxide + a reduced thioredoxin => biotin + an oxidized thioredoxin + H2O in the cytosol. biotin sulfoxide reductase, encoded by SF3585.
- a sulfurated + hydrogen cyanide => an unsulfurated + thiocyanate + H+ in the cytosol. putative thiosulfate sulfurtransferase YnjE precursor, encoded by SF3447.
- thiosulfate + a reduced thioredoxin => an oxidized thioredoxin + sulfite + hydrogen sulfide + H+ in the cytosol. putative thiosulfate sulfurtransferase YnjE precursor, encoded by SF3447.
- S-adenosyl-L-methionine + a guanine966 in 16S rRNA => S-adenosyl-L-homocysteine + an N2-methylguanine966 in 16S rRNA + H+ in the cytosol. ribosomal RNA small subunit methyltransferase C, encoded by (SF3124) or (SF4402).
- RNase E mRNA processing substrate + H2O => RNase E processing product mRNA + an mRNA fragment in the cytosol. RNase E, encoded by SF1088.
- a 9S rRNA + 2 H2O => a 5S rRNA + 2 an rRNA fragment in the cytosol. RNase E, encoded by SF1088.
- RNase G degradation substrate mRNA + H2O => 2 an mRNA fragment in the cytosol. ribonuclease G, encoded by (SF3285) or (SF1088).
- RNase II poly-A substrate mRNA + H2O => RNase II substrate with no poly-A tail + AMP in the cytosol. exoribonuclease II, encoded by SF1291.
- mutated tRNA + H2O => a nucleoside 5'-monophosphate in the cytosol. exoribonuclease II, encoded by SF1291.
- 1-butanesulfonate + dioxygen + FMNH2 => 1-butanal + sulfite + H2O + FMN + 2 H+ in the cytosol. alkanesulfonate monooxygenase, encoded by SF0934.
- a quinone + NADPH + H+ => a quinol + NADP+ in the cytosol. subunit of oxygen-insensitive NADPH nitroreductase, encoded by SF0805.
- a quinone + NAD(P)H + H+ => a quinol + NAD(P)+ in the cytosol. modulator of drug activity B, encoded by SF3068.
- S-adenosyl-L-methionine + a [phospholipid]-palmitoleate => a [phospholipid]-8-(2-hexylcyclopropyl)octanoate + S-adenosyl-L-homocysteine + H+ in the cytosol. cyclopropane fatty acyl phospholipid synthase, encoded by SF1689.
- H+ [extracellular] + NADH [extracellular] + a plastoquinone [cytosol] => NAD+ [extracellular] + a plastoquinol [cytosol]. modulator of drug activity B, encoded by SF3068.
- (7R,8S)-diaminononanoate + CO2 => (7R,8S)-8-amino-7-(carboxyamino)nonanoate + 2 H+ in the cytosol. putative dethiobiotin synthetase, encoded by (SF1614) or (SF0728).
- NAD(P)H + (3R,5S)-3-hydroxy-1-pyrroline-5-carboxylate + 2 H+ => trans-4-hydroxy-L-proline + NAD(P)+ in the cytosol. pyrroline-5-carboxylate reductase, encoded by SF0322.
- dioxygen + an (S)-2-hydroxycarboxylate => hydrogen peroxide + a 2-oxo carboxylate in the cytosol. hypothetical protein YkgE, encoded by SF0260.
- pyridine + thiamine => heteropyrithiamine + 5-(2-hydroxyethyl)-4-methylthiazole in the cytosol. 4-methyl-5(B-hydroxyethyl)-thiazole monophosphate biosynthesis enzyme, encoded by SF0361.
- ATP [cytosol] + H2O [cytosol] + K+ [extracellular] => ADP [cytosol] + phosphate [cytosol] + H+ [cytosol] + K+ [cytosol]. potassium-transporting ATPase, encoded by SF0598.
- ATP [cytosol] + Mg2+ [extracellular] + H2O [cytosol] => ADP [cytosol] + Mg2+ [cytosol] + phosphate [cytosol] + H+ [cytosol]. MgtA Mg2+-importing ATPase, P-type 1, encoded by SF4248.
- cob(I)inamide [extracellular] + ATP [cytosol] + H2O [cytosol] => cob(I)inamide [cytosol] + ADP [cytosol] + phosphate [cytosol] + H+ [cytosol]. vitamin B12 transport ATP-binding protein BtuD, encoded by SF1522.
- L-proline betaine [extracellular] + ATP [cytosol] + H2O [cytosol] => L-proline betaine [cytosol] + ADP [cytosol] + phosphate [cytosol] + H+ [cytosol]. glycine betaine/L-proline transport ATP-binding protein proV, encoded by SF2705.
- Fe2+ [extracellular] + GTP [cytosol] + H2O [cytosol] => Fe2+ [cytosol] + GDP [cytosol] + phosphate [cytosol] + H+ [cytosol]. G protein coupled Fe2+ transport, encoded by SF3428.
- 4 Fe2+ + 4 H+ + dioxygen => 4 Fe3+ + 2 H2O in the cytosol. stationary phase nucleoid protein Dps, encoded by (SF0119) or (SF0763).
- Pb2+ [cytosol] + ATP [cytosol] + H2O [cytosol] => Pb2+ [extracellular] + ADP [cytosol] + phosphate [cytosol] + H+ [cytosol]. lead, cadmium, zinc and mercury transporting ATPase, encoded by SF3487.
- S-adenosyl-L-methionine + a guanine46 in tRNA => an N7-methylguanine46 in tRNA + S-adenosyl-L-homocysteine in the cytosol. hypothetical methyltransferase YggH, encoded by SF2957.
- a uridine38-40 in tRNA => a pseudouridine38-40 in tRNA in the cytosol. tRNA pseudouridylate synthase I, encoded by (SF2394) or (SF0053) or (SF2768).
- S-adenosyl-L-methionine + a uracil54 in tRNA => a 5-methyluracil54 in tRNA + S-adenosyl-L-homocysteine + H+ in the cytosol. tRNA (uracil-5-)-methyltransferase, encoded by SF4047.
- a UDP-sugar + H2O => UMP + an α-D-aldose 1-phosphate + 2 H+ in the cytosol. UDP-sugar hydrolase (5'-nucleotidase), encoded by SF0425.
- di-trans,octa-cis-undecaprenol + ATP => di-trans,octa-cis-undecaprenyl phosphate + ADP + H+ in the cytosol. bacitracin resistance protein BacA, encoded by SF3098.
- uridine + GTP => H+ + UMP + GDP in the cytosol. GTP:uridine 5'-phosphotransferase, encoded by SF2130.
- ATP + a [protein]-L-tyrosine => a [protein]-L-tyrosine phosphate + H+ + ADP in the cytosol. probable ATPase, encoded by SF2124.
- a [protein]-L-tyrosine phosphate + H2O => phosphate + a [protein]-L-tyrosine in the cytosol. tyrosine phosphatase, encoded by (SF1807) or (SF2125).
- a [DNA]-3'-hydroxyl + H2O => a [DNA]-3'-hydroxyl + a 2'-deoxyribonucleoside 5'-monophosphate in the cytosol. exodeoxyribonuclease III, encoded by SF1477.
- H2O + starch => maltose + glucose in the cytosol. cytoplasmic alpha-amylase, encoded by (SF1970) or (SF3615).
- an acyl-[acyl-carrier protein] + a 2-acyl-1-lyso-phosphatidylethanolamine <=> a soluble [acyl-carrier protein] + an L-1-phosphatidylethanolamine in the cytosol. bifunctional 2-acylglycerophosphoethanolamine acyltransferase/acyl-acyl carrier protein synthetase, encoded by SF2846.
- tetradecanoate + a soluble [acyl-carrier protein] + ATP => AMP + diphosphate + a myristoyl-[acp] in the cytosol. bifunctional 2-acylglycerophosphoethanolamine acyltransferase/acyl-acyl carrier protein synthetase, encoded by SF2846.
- ATP + a soluble [acyl-carrier protein] + a 2,3,4-saturated fatty acid => a 2,3,4-saturated fatty acyl-[acp] + AMP + diphosphate in the cytosol. Long-chain-fatty-acid--acyl-carrier protein ligase, encoded by SF2846.
- an (S-diacyl-sn-glyceryl)-L-cysteinyl-[apolipoprotein] + an L-1-phosphatidylethanolamine => an N-acyl-(S-diacyl-sn-glyceryl)-L-cysteinyl-[lipoprotein] + a 2-acyl-1-lyso-phosphatidylethanolamine + H+ in the cytosol. apolipoprotein N-acyltransferase, encoded by SF0625.
- a 2-acyl-1-lyso-phosphatidylethanolamine + H2O => a carboxylate + sn-glycero-3-phosphoethanolamine + H+ in the cytosol. lysophospholipase L2, encoded by SF3903.
- an L-1-phosphatidylethanolamine + H2O => a 2-acyl-1-lyso-phosphatidylethanolamine + a fatty acid + H+ in the cytosol. phospholipase A1 precursor, encoded by SF3899.
- a (1→4)-α-D-glucan + H2O => a (1→4)-α-D-glucan in the cytosol. cytoplasmic alpha-amylase, encoded by (SF1970) or (SF3615).
- a (1→4)-α-D-glucan + H2O => a (1→4)-α-D-glucan + D-glucopyranose in the cytosol. maltodextrin glucosidase, encoded by SF0340.
- a (1→4)-α-D-glucan => starch in the cytosol. 1,4-alpha-glucan branching enzyme, encoded by SF3455.
- starch + H2O => a large-branched glucan in the cytosol. cytoplasmic alpha-amylase, encoded by (SF1970) or (SF3615).
- a (1→4)-α-D-glucan + H2O => a (1→4)-α-D-glucan + maltohexaose in the cytosol. cytoplasmic alpha-amylase, encoded by (SF1970) or (SF3615).
- S-adenosyl-L-methionine + a [protein]-α-L-glutamate => S-adenosyl-L-homocysteine + a [protein]-L-glutamate-O5-methyl-ester in the cytosol. chemotaxis protein methyltransferase, encoded by SF1933.
- a [protein]-L-glutamate-O5-methyl-ester + H2O => a [protein]-α-L-glutamate + methanol + H+ in the cytosol. protein-glutamate methylesterase, encoded by SF1932.
- H+ + CTP + H2O => UTP + ammonium in the cytosol. 2'-deoxycytidine 5'-triphosphate deaminase, encoded by SF2129.
- ATP + UTP + ammonium => ADP + phosphate + CTP + 2 H+ in the cytosol. CTP synthetase, encoded by SF2795.
- CTP + a 1-acyl-2-arachidonoyl-sn-glycerol 3-phosphate + H+ => a CDP-1-acyl-2-arachidonoyl-glycerol + diphosphate in the cytosol. phosphatidate cytidylyltransferase, encoded by (SF1809) or (SF0165).
- CTP + a 2,3,4-saturated 1,2-diacyl-sn-glycerol 3-phosphate + H+ => diphosphate + a CDP-2,3,4-saturated-diacylglycerol in the cytosol. phosphatidate cytidylyltransferase, encoded by (SF1809) or (SF0165).
- a tRNA precursor + 2 CTP + ATP => a tRNA containing a 3' CCA end + 3 diphosphate in the cytosol. tRNA nucleotidyl transferase, encoded by SF3097.
- PIIPROTEIN-CPLX + UTP => CPLX0-8568 + diphosphate in the cytosol. [protein-PII] uridylyltransferase, encoded by SF0157.
- PROTEIN-PII2 + UTP => diphosphate + URIDYLYL-PII2 in the cytosol. [protein-PII] uridylyltransferase, encoded by SF0157.
- a PII protein + UTP <=> a uridylylated PII protein + diphosphate in the cytosol. [protein-PII] uridylyltransferase, encoded by SF0157.
- phosphoenolpyruvate + a [PTS enzyme I]-L-histidine => pyruvate + a [PTS enzyme I]-Nπ-phospho-L-histidine in the cytosol. putative phosphoenolpyruvate-protein phosphotransferase ypdD, encoded by (SF2839) or (SF2471) or (SF2449).
- an [HPr]-L-histidine + a [PTS enzyme I]-Nπ-phospho-L-histidine => a [PTS enzyme I]-L-histidine + an [HPr protein]-Nπ-phospho-L-histidine in the cytosol. putative phosphoenolpyruvate-protein phosphotransferase ypdD, encoded by (SF2839) or (SF2471) or (SF2449).
- a mature peptidoglycan(n) (meso-DAP containing) => a mature peptidoglycan(n) (meso-DAP containing) + GlcNAc-1,6-anhMurNAc-L-Ala-γ-D-Glu-DAP-D-Ala in the cytosol. membrane-bound lytic murein transglycosylase B precursor, encoded by (SF2960) or (SF2827) or (SF2724).
- an [RNA]-3'-ribonucleoside-3'-(5'-diphosphoadenosine) => an [RNA]-3'-ribonucleoside-2',3'-cyclophosphate + AMP + H+ in the cytosol. RNA 3'-terminal phosphate cyclase, chain B, encoded by SF3442.
- ATP + an [RNA 3'-phosphate cyclase]-L-histidine => an [RNA 3'-phosphate cyclase]-Nτ-(5'-adenylyl)-L-histidine + diphosphate in the cytosol. RNA 3'-terminal phosphate cyclase, chain B, encoded by SF3442.
- an [RNA 3'-phosphate cyclase]-Nτ-(5'-adenylyl)-L-histidine + an [RNA]-3'-ribonucleoside-3'-phosphate + H+ => an [RNA]-3'-ribonucleoside-3'-(5'-diphosphoadenosine) + an [RNA 3'-phosphate cyclase]-L-histidine in the cytosol. RNA 3'-terminal phosphate cyclase, chain B, encoded by SF3442.
- chitin + H2O => chitin + N-Acetyl-D-glucosamine in the cytosol. conserved hypothetical protein, encoded by SF1111.
- a [2-Cys peroxiredoxin] with reduced L-cysteine residues + an organic hydroperoxide => a [2-Cys peroxiredoxin] with hydroxylated L-cysteine + an alcohol in the cytosol. thiol peroxidase, encoded by (SF1330) or (SF0524) or (SF0525) or (SF2523).
- a [2-Cys peroxiredoxin] with hydroxylated L-cysteine => a [2-Cys peroxiredoxin] with a disulfide bond + H2O in the cytosol. thiol peroxidase, encoded by (SF1330) or (SF0524) or (SF0525) or (SF2523).
- a [2-Cys peroxiredoxin] with a disulfide bond + a reduced => a [2-Cys peroxiredoxin] with reduced L-cysteine residues + an oxidized in the cytosol. alkyl hydroperoxide reductase, encoded by (SF0524) or (SF0525).
- a reduced thioredoxin + a [2-Cys peroxiredoxin] with a disulfide bond => an oxidized thioredoxin + a [2-Cys peroxiredoxin] with reduced L-cysteine residues in the cytosol. thiol peroxidase, encoded by (SF1330) or (SF2523).
- 2 superoxide [extracellular] + a ubiquinone [cytosol] + 2 H+ [cytosol] => 2 dioxygen [extracellular] + an ubiquinol [cytosol]. cytochrome b561, encoded by SF1794.
- 2 an ubiquinol [cytosol] + dioxygen [cytosol] + 8 H+ [cytosol] => 2 a ubiquinone [cytosol] + 8 H+ [extracellular] + 2 H2O [cytosol]. cytochrome o ubiquinol oxidase C subunit, encoded by (SF0369) or (SF0371) or (SF0370).